Vitamin B12 metabolism in Clostridium saccharoperbutylacetonicum N1-4(HMT)
Subsystem of AGORA 1.03 Clostridium saccharoperbutylacetonicum N1-4(HMT), a genome-scale metabolic model of Clostridium saccharoperbutylacetonicum N1-4(HMT). It holds 33 reactions and 36 genes.

reaction | equation | compartment | EC | gene rule | PMID
Cobinamide adenyltransferase | ATP + Cobinamide + H+ ⇌ Adenosyl cobinamide + triphosphate(5-) | cytosol | 2.5.1.17 | g.32397.CDS.936 | -
Adenosyl cobinamide kinase | Adenosyl cobinamide + ATP → Adenosyl cobinamide phosphate + ADP + H+ | cytosol | 2.7.1.156 | g.32397.CDS.1827 or g.32397.CDS.4061 | -
Adenosyl cobinamide phosphate guanyltransferase | Adenosyl cobinamide phosphate + GTP + H+ → Adenosine-GDP-cobinamide + Diphosphate | cytosol | 2.7.7.62 | 931276.4.peg.4181 | -
Adenosylcobalamin 5-phosphate synthase | Adenosine-GDP-cobinamide + N1-(alpha-D-ribosyl)-5,6-dimethylbenzimidazole → Adenosylcobalamin + GMP + H+ | cytosol | 2.7.8.26 | 931276.4.peg.4180 | -
Adenosyl cobinamide kinase (GTP) | Adenosyl cobinamide + GTP → Adenosyl cobinamide phosphate + GDP + H+ | cytosol | - | g.32397.CDS.1827 or g.32397.CDS.4061 | -
precorrin-3B C17-methyltransferase | S-Adenosyl-L-methionine + Precorrin 3B → S-Adenosyl-L-homocysteine + 3 H+ + Precorrin 4 | cytosol | 2.1.1.131 | g.32397.CDS.1525 | -
S adenosyl L methionine precorrin 1 C methyltransferase | S-Adenosyl-L-methionine + Precorrin 1 ⇌ S-Adenosyl-L-homocysteine + dihydrosirohydrochlorin | cytosol | - | g.32397.CDS.1118 | -
S adenosyl L methionine uroporphyrinogen III C methyltransferase | S-Adenosyl-L-methionine + Uroporphyrinogen III ⇌ S-Adenosyl-L-homocysteine + H+ + Precorrin 1 | cytosol | - | g.32397.CDS.1118 | -
precorrin-2 C20-methyltransferase | S-Adenosyl-L-methionine + dihydrosirohydrochlorin → S-Adenosyl-L-homocysteine + H+ + Precorrin 3 A | cytosol | 2.1.1.130 | g.32397.CDS.3139 | -
sirohydrochlorin cobaltochelatase | Co2+ + dihydrosirohydrochlorin → cobalt-precorrin 2 + 3 H+ | cytosol | 4.99.1.3 | 931276.4.peg.1939 | -
precorrin-2 C20-methyltransferase | S-Adenosyl-L-methionine + cobalt-precorrin 2 → S-Adenosyl-L-homocysteine + cobalt-precorrin 3 + H+ | cytosol | 2.1.1.151 | 931276.4.peg.1946 | -
precorrin-3B C17-methyltransferase | S-Adenosyl-L-methionine + cobalt-precorrin 3 → S-Adenosyl-L-homocysteine + cobalt-precorrin 4 | cytosol | 2.1.1.131 | 931276.4.peg.1948 or 931276.4.peg.4201 | -
precorrin-4 C11-methyltransferase | S-Adenosyl-L-methionine + cobalt-precorrin 4 → S-Adenosyl-L-homocysteine + cobalt-precorrin 5 + H+ | cytosol | 2.1.1.133 | 931276.4.peg.1947 | -
Precorrin-5 C1-methyltransferase, step 1 | cobalt-precorrin 5 + H2O → acetaldehyde + Cobalt-precorrin-5b + H+ | cytosol | - | g.32397.CDS.3861 | -
Precorrin-5 C1-methyltransferase, step 2 | S-Adenosyl-L-methionine + Cobalt-precorrin-5b → S-Adenosyl-L-homocysteine + cobalt-precorrin 6 | cytosol | - | g.32397.CDS.3587 | -
precorrin-6A reductase | cobalt-precorrin 6 + H+ + NADPH → cobalt-dihydro-precorrin 6 + NADP+ | cytosol | 1.3.1.54 | 931276.4.peg.4200 | -
precorrin-6Y C5,15-methyltransferase (decarboxylating) | 2 S-Adenosyl-L-methionine + cobalt-dihydro-precorrin 6 → 2 S-Adenosyl-L-homocysteine + CO2 + cobalt-precorrin 8 + H+ | cytosol | 2.1.1.132 | 931276.4.peg.1945 | -
precorrin-8X methylmutase | cobalt-precorrin 8 ⇌ Cobyrinate | cytosol | 5.4.99.60 | 931276.4.peg.1942 | -
Cob(II)yrinate a,c-diamide synthase (glutamine-hydrolysing) | 2 ATP + Cobyrinate + 2 L-glutamine + H2O → 2 ADP + Cob(II)yrinate a,c diamide + 2 L-glutamate(1-) + H+ + Diphosphate | cytosol | - | 931276.4.peg.1941 | -
cob(II)yrinic acid a,c-diamide reductase | 2 Cob(II)yrinate a,c diamide + NADH → 2 Cob(I)yrinate a,c diamide + H+ + NAD+ | cytosol | - | 931276.4.peg.4182 or 931276.4.peg.4183 | -
cob(I)yrinic acid a,c-diamide adenosyltransferase | ATP + Cob(I)yrinate a,c diamide + H+ → Adenosyl cobyrinate diamide + triphosphate(5-) | cytosol | 2.5.1.17 | 931276.4.peg.4182 or 931276.4.peg.4183 | -
adenosylcobyric acid synthase (glutamine-hydrolysing) | Adenosyl cobyrinate diamide + 4 ATP + 4 L-glutamine + 4 H2O → adenosyl-cobyric acid + 4 ADP + 4 L-glutamate(1-) + 4 H+ + 4 phosphate | cytosol | 6.3.5.10 | 931276.4.peg.4174 | -
adenosylcobinamide-phosphate synthase | adenosyl-cobyric acid + 1-Aminopropan-2-ol + ATP → Adenosyl cobinamide + ADP + H+ + phosphate | cytosol | 6.3.1.10 | g.32397.CDS.1508 | -
adenosylcobinamide-phosphate synthase | adenosyl-cobyric acid + D-1-Aminopropan-2-ol O-phosphate + ATP → Adenosyl cobinamide phosphate + ADP + H+ + phosphate | cytosol | 6.3.1.10 | 931276.4.peg.4177 | -
precorrin-4 C11-methyltransferase | S-Adenosyl-L-methionine + Precorrin 4 → S-Adenosyl-L-homocysteine + H+ + Precorrin 5 | cytosol | 2.1.1.133 | g.32397.CDS.3488 | -
precorrin-6A reductase | H+ + NADPH + Precorrin 6A → NADP+ + Precorrin 6B | cytosol | 1.3.1.54 | g.32397.CDS.1429 | -
precorrin-6Y C5,15-methyltransferase (decarboxylating) | 2 S-Adenosyl-L-methionine + Precorrin 6B → 2 S-Adenosyl-L-homocysteine + CO2 + 2 H+ + Precorrin 8 | cytosol | 2.1.1.132 | g.32397.CDS.3001 or g.32397.CDS.3467 | -
precorrin-8X methylmutase | H+ + Precorrin 8 → Hydrogenobyrinate | cytosol | 5.4.99.61 | g.32397.CDS.3362 | -
Hydrogenobyrinate  <=> Hydrogenobyrinate a,c diamide | 2 ATP + 2 L-glutamine + H2O + Hydrogenobyrinate → 2 ADP + 2 L-glutamate(1-) + H+ + Hydrogenobyrinate a,c diamide + Diphosphate | cytosol | - | g.32397.CDS.5847 or g.32397.CDS.3487 | -
alpha-ribazole 5-phosphate phosphatase | N1-(5-Phospho-alpha-D-ribosyl)-5,6-dimethylbenzimidazole + H2O → phosphate + N1-(alpha-D-ribosyl)-5,6-dimethylbenzimidazole | cytosol | 3.1.3.73 | g.32397.CDS.745 or g.32397.CDS.1551 | -
sirohydrochlorin cobaltochelatase, irreversible | Co2+ + sirohydrochlorin → cobalt-precorrin 2 + H+ | cytosol | - | g.32397.CDS.3179 | -
sirohydrochlorin ferrochelatase | Fe2+ + sirohydrochlorin → 3 H+ + Siroheme | cytosol | 4.99.1.4 | g.32397.CDS.1332 | -
threonine-phosphate decarboxylase | H+ + L-Threonine O-3-phosphate → D-1-Aminopropan-2-ol O-phosphate + CO2 | cytosol | - | g.32397.CDS.1390 | -

Genes: 931276.4.peg.4181, g.32397.CDS.1508, 931276.4.peg.4177, 931276.4.peg.4174, g.32397.CDS.1827, g.32397.CDS.4061, 931276.4.peg.4180, g.32397.CDS.936, 931276.4.peg.1946, 931276.4.peg.1948, 931276.4.peg.4201, 931276.4.peg.1947, g.32397.CDS.3861, g.32397.CDS.3587, 931276.4.peg.1945, 931276.4.peg.4200, 931276.4.peg.1942, 931276.4.peg.4182, 931276.4.peg.4183, 931276.4.peg.1941, g.32397.CDS.1118, g.32397.CDS.3488, g.32397.CDS.1525, g.32397.CDS.3139, g.32397.CDS.1429, g.32397.CDS.3001, g.32397.CDS.3467, g.32397.CDS.3362, g.32397.CDS.5847, g.32397.CDS.3487, g.32397.CDS.745, g.32397.CDS.1551, 931276.4.peg.1939, g.32397.CDS.3179, g.32397.CDS.1332, g.32397.CDS.1390